One subsystem of SRR9274695.asm1 (Gibbons-Lab/2021_microbiome_course_data), a genome-scale metabolic model of an organism or community that the file does not name: 18 reactions and 18 genes.
The model file names no subsystems; reactions are grouped by the subsystem or pathway that their identifiers have in BiGG, VMH, KEGG or MetaCyc, so a group may be only a fragment of its pathway.

reaction | equation | compartment | EC | gene rule | PMID
N-Formyl-L-glutamate amidohydrolase | N-Formyl-L-glutamate + H2O => Formate + L-Glutamate + H+ | cytosol | 3.5.1.68 | - | -
Histidinol-phosphate transaminase | L-Glutamate + 3-(Imidazol-4-yl)-2-oxopropyl phosphate => 2-Oxoglutarate + L-Histidinol phosphate | cytosol | 2.6.1.9 | k141_101_17 or k141_102_43 or k141_111_23 or k141_76_4 | -
Histidinol-phosphatase | H2O + L-Histidinol phosphate => L-Histidinol + Phosphate | cytosol | 3.1.3.15 | k141_298_166 or k141_76_3 | -
Histidinol dehydrogenase, cytosol | H2O + L-Histidinol + 2 NAD+ => 3 H+ + L-Histidine + 2 NADH | cytosol | 1.1.1.23 | k141_76_5 | -
Histidase r | L-Histidine => Ammonium + Urocanate | cytosol | 4.3.1.3 | k141_23_53 | -
Urocanase | H2O + Urocanate => 4-Imidazolone-5-propanoate | cytosol | 4.2.1.49 | k141_23_49 | -
Imidazolonepropionase | 4-Imidazolone-5-propanoate + H2O => N-Formimidoyl-L-glutamate | cytosol | 3.5.2.7 | k141_23_51 | -
Formimidoyltransferase cyclodeaminase | N-Formimidoyl-L-glutamate + 5,6,7,8-Tetrahydrofolate => 5-Formiminotetrahydrofolate + L-Glutamate | cytosol | 2.1.2.5, 4.3.1.4 | k141_23_50 | -
Histidinol dehydrogenase | H2O + L-Histidinol + 2 NAD+ => 3 H+ + L-Histidine + 2 NADH | cytosol | 1.1.1.23 | k141_76_5 | -
Histidinol dehydrogenase step (Histidinal forming) | L-Histidinol + NAD+ <=> H+ + L-histidinal + NADH | cytosol | - | k141_76_5 | -
Histidinol dehydrogenase (histidine forming) | H2O + L-histidinal + NAD+ => 2 H+ + L-Histidine + NADH | cytosol | - | k141_76_5 | -
Phosphoribosylpyrophosphate synthetase | ATP + Alpha-D-Ribose 5-phosphate <=> AMP + H+ + 5-Phospho-alpha-D-ribose 1-diphosphate | cytosol | 2.7.6.1 | k141_41_1 | -
ATP phosphoribosyltransferase | ATP + 5-Phospho-alpha-D-ribose 1-diphosphate => Diphosphate + 1-(5-Phosphoribosyl)-ATP | cytosol | 2.4.2.17 | k141_76_6 | -
Phosphoribosyl-ATP pyrophosphatase | H2O + 1-(5-Phosphoribosyl)-ATP => H+ + Diphosphate + 1-(5-Phosphoribosyl)-AMP | cytosol | 3.6.1.31 | k141_277_16 or k141_39_11 or k141_76_5 | -
Phosphoribosyl-AMP cyclohydrolase | H2O + 1-(5-Phosphoribosyl)-AMP => 1-(5-Phosphoribosyl)-5-[(5-phosphoribosylamino)methylideneamino]imidazole-4-carboxamide | cytosol | 3.5.4.19 | k141_277_16 or k141_76_5 | -
1-(5-phosphoribosyl)-5-[(5-phosphoribosylamino)methylideneamino)imidazole-4-carboxamide isomerase | 1-(5-Phosphoribosyl)-5-[(5-phosphoribosylamino)methylideneamino]imidazole-4-carboxamide <=> 5-[(5-phospho-1-deoxyribulos-1-ylamino)methylideneamino]-1-(5-phosphoribosyl)imidazole-4-carboxamide | cytosol | 5.3.1.16 | k141_277_18 | -
Imidazole-glycerol-3-phosphate synthase | L-Glutamine + 5-[(5-phospho-1-deoxyribulos-1-ylamino)methylideneamino]-1-(5-phosphoribosyl)imidazole-4-carboxamide => 5-Amino-1-(5-Phospho-D-ribosyl)imidazole-4-carboxamide + D-erythro-1-(Imidazol-4-yl)glycerol 3-phosphate + L-Glutamate + H+ | cytosol | 2.4.2.-, 4.1.3.- | k141_277_17 or k141_277_19 or (k141_277_17 and k141_277_19) | -
Imidazoleglycerol-phosphate dehydratase | D-erythro-1-(Imidazol-4-yl)glycerol 3-phosphate => H2O + 3-(Imidazol-4-yl)-2-oxopropyl phosphate | cytosol | 4.2.1.19 | k141_76_3 | -

Genes: k141_76_6, k141_23_50, k141_76_5, k141_23_53, k141_298_166, k141_76_3, k141_101_17, k141_102_43, k141_111_23, k141_76_4, k141_277_17, k141_277_19, k141_23_51, k141_277_16, k141_39_11, k141_277_18, k141_41_1, k141_23_49

Subsystem: Histidine metabolism